Cysteine Metabolism in Escherichia coli (genome 562.46723)
Subsystem of BiGGr 562_46723, a genome-scale metabolic model of Escherichia coli (genome 562.46723). It holds 14 reactions and 27 genes.
The model file names no subsystems; reactions are grouped by the subsystem or pathway that their identifiers have in BiGG, VMH, KEGG or MetaCyc, so a group may be only a fragment of its pathway.

1. Sulfate adenyltransferase (SADT2), EC 2.7.7.4
   ATP(4-) + GTP(4-) + H2O + sulfate => 5'-adenylyl sulfate(2-) + GDP(3-) + phosphate + diphosphate(3-)  (cytosol)
   Genes: LKOMKNJG_01087 and LKOMKNJG_01088

2. adenylyl-sulfate kinase (ADSK), EC 2.7.1.25
   5'-adenylyl sulfate(2-) + ATP(4-) => ADP(3-) + hydron + 3'-phosphonato-5'-adenylyl sulfate(4-)  (cytosol)
   Genes: LKOMKNJG_01089

3. sulfite reductase (NADPH2) (SULR), EC 1.8.1.2
   5 hydron + 3 NADPH(4-) + sulfite => 3 H2O + hydrogen sulfide + 3 NADP(3-)  (cytosol)
   Genes: LKOMKNJG_01074 and LKOMKNJG_01075

4. cysteine synthase (CYSS_2), EC 2.5.1.47, 2.5.1.65
   O-acetyl-L-serine + hydrogen sulfide => acetate + L-cysteine zwitterion + hydron  (cytosol)
   Genes: LKOMKNJG_01418 or LKOMKNJG_01424

5. Cysteine Desulfhydrase (CYSDS), EC 4.4.1.1, 4.4.1.28, 4.4.1.8
   L-cysteine zwitterion + H2O => hydrogen sulfide + ammonium + pyruvate  (cytosol)
   Genes: LKOMKNJG_00805 or LKOMKNJG_00036

6. cysteine transaminase irreversible (CYSTA), EC 2.6.1.1, 2.6.1.3
   2-oxoglutarate(2-) + L-cysteine zwitterion => L-glutamate(1-) + 3-mercaptopyruvate  (cytosol)
   Genes: LKOMKNJG_03563

7. 3-mercaptopyruvate sulfurtransferase (MCPST), EC 2.8.1.2
   hydrogen cyanide + 3-mercaptopyruvate => hydron + pyruvate + thiocyanate  (cytosol)
   Genes: LKOMKNJG_01319

8. L-cysteine sulfinic acid desulfurase (CYSSADS), EC 4.1.1.12, 4.4.1.1
   3-sulfinato-L-alaninate(2-) + 2 hydron => L-alanine + sulfur dioxide  (cytosol)
   Genes: LKOMKNJG_01023 or LKOMKNJG_02400

9. Phosphoadenylyl-sulfate reductase (thioredoxin) (__Ecoli_panGEMs__PAPSR)
   Reduced thioredoxin + 3'-phosphonato-5'-adenylyl sulfate(4-) => Oxidized thioredoxin + 2 hydron + adenosine 3',5'-bismonophosphate(4-) + sulfite  (cytosol)
   Genes: (LKOMKNJG_01255 and LKOMKNJG_01076) or (LKOMKNJG_05320 and LKOMKNJG_01076)

10. 3',5'-bisphosphate nucleotidase (BPNT), EC 3.1.3.7, 3.1.3.97
   H2O + adenosine 3',5'-bismonophosphate(4-) => adenosine 5'-monophosphate(2-) + phosphate  (cytosol)
   Genes: LKOMKNJG_04842

11. Phosphoadenylyl-sulfate reductase (glutaredoxin) (__Ecoli_panGEMs__PAPSR2)
   Glutaredoxin (reduced) + 3'-phosphonato-5'-adenylyl sulfate(4-) => Glutaredoxin (oxidized) + 2 hydron + adenosine 3',5'-bismonophosphate(4-) + sulfite  (cytosol)
   Genes: (LKOMKNJG_00186 and LKOMKNJG_01076) or (LKOMKNJG_03645 and LKOMKNJG_01076) or (LKOMKNJG_03255 and LKOMKNJG_01076) or (LKOMKNJG_02427 and LKOMKNJG_01076)

12. serine O-acetyltransferase (SERAT), EC 2.3.1.30
   acetyl-CoA(4-) + L-serine <=> O-acetyl-L-serine + coenzyme A(4-)  (cytosol)
   Genes: LKOMKNJG_00189

13. alanyl aminopeptidase (cys-gly) (AMPTASECG), EC 3.4.11.1, 3.4.11.2, 3.4.11.23
   L-cysteinylglycine zwitterion + H2O => L-cysteine zwitterion + glycine  (cytosol)
   Genes: LKOMKNJG_03559 or LKOMKNJG_04801 or LKOMKNJG_01317 or LKOMKNJG_04356

14. D-cysteine desulfhydrase (CYSDDS), EC 4.4.1.15
   D-cysteine zwitterion + H2O => hydrogen sulfide + ammonium + pyruvate  (cytosol)
   Genes: LKOMKNJG_02127

Genes: LKOMKNJG_00805, LKOMKNJG_00036, LKOMKNJG_01087, LKOMKNJG_01088, LKOMKNJG_00189, LKOMKNJG_01418, LKOMKNJG_01424, LKOMKNJG_04842, LKOMKNJG_01255, LKOMKNJG_01076, LKOMKNJG_05320, LKOMKNJG_01074, LKOMKNJG_01075, LKOMKNJG_01089, LKOMKNJG_01319, LKOMKNJG_03559, LKOMKNJG_04801, LKOMKNJG_01317, LKOMKNJG_04356, LKOMKNJG_00186, LKOMKNJG_03645, LKOMKNJG_03255, LKOMKNJG_02427, LKOMKNJG_01023, LKOMKNJG_02400, LKOMKNJG_02127, LKOMKNJG_03563